# Cardiolipin Biosynthesis CL(14:0/14:1(11Z)/16:1(9Z)/24:1(11Z)) (PW008388)

Organism: Saccharomyces cerevisiae S288C
Source: YMDB

## Reactions of these enzymes among the pathway's metabolites
1. PA(14:0/14:1(11Z)) + Hydrogen Ion + Cytidine triphosphate => Pyrophosphate + CDP-DG(14:0/14:1(11Z)); enzyme: Phosphatidate cytidylyltransferase (CDS1), Phosphatidate cytidylyltransferase, mitochondrial (TAM41)
2. CDP-DG(14:0/14:1(11Z)) + Glycerol 3-phosphate => PGP(16:0/16:0) + Hydrogen Ion + Cytidine monophosphate; enzyme: CDP-diacylglycerol--glycerol-3-phosphate 3-phosphatidyltransferase (PGS1)
3. PGP(16:0/16:0) + water => phosphate + PG(16:0/16:0); enzyme: Phosphatidylglycerophosphatase GEP4, mitochondrial (GEP4)
4. PG(16:0/16:0) + CDP-DG(16:1(9Z)/24:1(11Z)) => Cytidine monophosphate + Hydrogen Ion + CL(14:0/14:1(11Z)/16:1(9Z)/24:1(11Z)); enzyme: Cardiolipin synthase (CRD1)
5. CL(14:0/14:1(11Z)/16:1(9Z)/24:1(11Z)) => 1-MLCL(0:0/16:0/16:0/16:0); enzyme: Cld1p (N1P9W4)
6. 2-MLCL(16:0/16:0/16:0/0:0) => CL(14:0/14:1(11Z)/16:1(9Z)/24:1(11Z)); enzyme: Taz1p (N1NWI7)

## Proteins
Probable 1-acyl-sn-glycerol-3-phosphate acyltransferase (SLC1, YDL052C, P33333); Glycerol-3-phosphate O-acyltransferase 1 (GPT1, YBL011W, P32784); Glycerol-3-phosphate O-acyltransferase 2 (GPT2, YKR067W, P36148); Lysophospholipid acyltransferase (ALE1, YOR175C, Q08548); CDP-diacylglycerol--glycerol-3-phosphate 3-phosphatidyltransferase (PGS1, YCL004W, P25578); Phosphatidate cytidylyltransferase (CDS1, YBR029C, P38221); Cardiolipin synthase (CRD1, YDL142C, Q07560); Lipase 5 (TGL5, YOR081C, Q12043); Lipase 4 (TGL4, YKR089C, P36165); Phosphatidylglycerophosphatase GEP4, mitochondrial (GEP4, YHR100C, P38812); Taz1p (N1NWI7); Cld1p (N1P9W4); Mitochondrial distribution and morphology protein 35 (MDM35, YKL053C-A, O60200); Mitochondrial distribution and morphology protein 10 (MDM10, YAL010C, P18409); Maintenance of mitochondrial morphology protein 1 (MMM1, YLL006W, P41800); Mitochondrial distribution and morphology protein 34 (MDM34, YGL219C, P53083); Phosphatidate cytidylyltransferase, mitochondrial (TAM41, YGR046W, P53230); Protein UPS1, mitochondrial (UPS1, YLR193C, Q05776); Lysophosphatidic acid:oleoyl-CoA acyltransferase 1 (LOA1, YPR139C, Q06508); Mitochondrial distribution and morphology protein 12 (MDM12, YOL009C, Q92328)

## Metabolites
Coenzyme A; Glycerol 3-phosphate; Pyrophosphate; LPA(16:0/0:0); Cytidine triphosphate; Palmityl-CoA; Dihydroxyacetone phosphate; Cytidine monophosphate; NADPH; NADP; hexadec-2-enoyl-CoA; palmitoyl-CoA; hydron; water; phosphate; PA(16:0/16:1(9Z)); CL(14:0/14:1(11Z)/16:1(9Z)/24:1(11Z)); 1-MLCL(0:0/16:0/16:0/16:0); 2-MLCL(16:0/16:0/16:0/0:0); CDP-DG(14:0/14:1(11Z)); CDP-DG(16:1(9Z)/24:1(11Z)); PA(14:0/14:1(11Z)); PGP(16:0/16:0); PG(16:0/16:0); Glycerone phosphate